Urea cycle in Escherichia coli TW00353
Subsystem of AGORA2 Escherichia coli TW00353, a genome-scale metabolic model of Escherichia coli TW00353, version 2.01. It holds 7 reactions and 10 genes.

1. N-acetylglutamate synthase (ACGS), EC 2.3.1.1
   Acetyl-CoA + L-glutamate => N-acetyl-L-glutamate(2-) + Coenzyme A + proton  (cytosol)
   Genes: 1005564.3.3192_1.peg

2. Acetylornithine deacetylase, reversible (ACODAr), EC 3.5.1.14, 3.5.1.16
   N(2)-acetyl-L-ornithine + Water <=> Acetate + Ornithine  (cytosol)
   Genes: 1005564.3.1643.peg or 1005564.3.2061_10.peg or 1005564.3.3039.peg or 1005564.3.3812.peg

3. ornithine carbamoyltransferase (OCBT), EC 2.1.3.3
   Carbamoyl phosphate + Ornithine <=> L-citrulline + proton + hydrogenphosphate  (cytosol)
   Genes: 1005564.3.4800_21.peg

4. Ornithine Decarboxylase (ORNDC), EC 4.1.1.17
   proton + Ornithine => Carbon dioxide + Putrescine  (cytosol)
   Genes: BD92_RS07740 or BD92_RS19225

5. Spermidine Synthase (SPMS), EC 2.5.1.16
   S-Adenosylmethioninamine + Putrescine => 5-Methylthioadenosine + proton + Spermidine  (cytosol)
   Genes: BD92_RS21885

6. N-acetyl-g-glutamyl-phosphate reductase (AGPR), EC 1.2.1.38
   2-acetamido-5-oxopentanoate + Nicotinamide adenine dinucleotide phosphate + hydrogenphosphate <=> N-acetyl-L-gamma-glutamyl phosphate(3-) + proton + Nicotinamide adenine dinucleotide phosphate - reduced  (cytosol)
   Genes: 1005564.3.4508.peg

7. L-Glutamate 5-Semialdehyde Dehydratase (Spontaneous) (G5SADs)
   L-Glutamate 5-semialdehyde => 1-Pyrroline-5-carboxylate + Water + proton  (cytosol)